molybdenum cofactor biosynthesis in an organism or community that the file does not name
Subsystem of bin40.mdl (vicru93/Community-scale-metabolic-modelling-in-AD), a genome-scale metabolic model of an organism or community that the file does not name. It holds 6 reactions and 13 genes.
The model file names no subsystems; reactions are grouped by the subsystem or pathway that their identifiers have in BiGG, VMH, KEGG or MetaCyc, so a group may be only a fragment of its pathway.

- H2O [cytosol] + ATP [cytosol] + Molybdate [extracellular space] -> ADP [cytosol] + Phosphate [cytosol] + H+ [cytosol] + Molybdate [cytosol]. ATP phosphohydrolase (molybdate-importing) (EC 3.6.3.29), encoded by bin40.fa_assembly.RAST.CDS.166 and bin40.fa_assembly.RAST.CDS.166_mRNA.
- H+ + Molybdate + 5'-O-{[({[(5aR,8R,9aR)-2-amino-4-oxo-6-sulfanyl-7-sulfido-3,5,5a,8,9a,10-hexahydro-4H-pyrano[3,2-g]pteridin-8-yl]methoxy}phosphinato)oxy]phosphinato}adenosine -> H2O + AMP + Mo-molybdopterin in the cytosol. adenylyl-molybdopterin:molybdate molybdate transferase (AMP-forming) (EC 2.10.1.1), encoded by bin40.fa_assembly.RAST.CDS.162 and bin40.fa_assembly.RAST.CDS.106_mRNA and bin40.fa_assembly.RAST.CDS.106 and bin40.fa_assembly.RAST.CDS.105 and bin40.fa_assembly.RAST.CDS.162_mRNA. Rhea 35048, 35050; KEGG R09735; MetaNetX MNXR139727.
- H2O + (8S)-3',8-cyclo-7,8-dihydroguanosine 5'-triphosphate <-> PPi + 8-amino-2,12,12-trihydroxy-4,4a,5a,6,9,10,11,11a,12,12a-decahydro-[1,3,2]dioxaphosphinino[4',5':5,6]pyrano[3,2-g]pteridine 2-oxide in the cytosol. [c0] (EC 4.6.1.17), encoded by bin40.fa_assembly.RAST.CDS.1659_mRNA and bin40.fa_assembly.RAST.CDS.1659. Rhea 49581; MetaNetX MNXR121181.
- H2O + 8-amino-2,12,12-trihydroxy-4,4a,5a,6,9,10,11,11a,12,12a-decahydro-[1,3,2]dioxaphosphinino[4',5':5,6]pyrano[3,2-g]pteridine 2-oxide + 2 Thiocarboxylated-MPT-synthases <-> 4 H+ + Molybdopterin + 2 C-terminal Gly-Gly residue in the cytosol. [c0] (EC 2.8.1.12), encoded by bin40.fa_assembly.RAST.CDS.582_mRNA and bin40.fa_assembly.RAST.CDS.582. Rhea 26334; MetaNetX MNXR122272.
- Molybdopterin + 2 MPT-Synthases [c0] -> H2O + 8-amino-2,12,12-trihydroxy-4,4a,5a,6,9,10,11,11a,12,12a-decahydro-[1,3,2]dioxaphosphinino[4',5':5,6]pyrano[3,2-g]pteridine 2-oxide + 2 Thiocarboxylated-MPT-synthases in the cytosol. thiocarboxylated molybdopterin synthase:cyclic pyranopterin monophosphate sulfurtransferase (EC 2.8.1.12), encoded by bin40.fa_assembly.RAST.CDS.582_mRNA and bin40.fa_assembly.RAST.CDS.582.
- ATP + Molybdopterin <-> PPi + 5'-O-{[({[(5aR,8R,9aR)-2-amino-4-oxo-6-sulfanyl-7-sulfido-3,5,5a,8,9a,10-hexahydro-4H-pyrano[3,2-g]pteridin-8-yl]methoxy}phosphinato)oxy]phosphinato}adenosine in the cytosol. ATP:molybdopterin adenylyltransferase (EC 2.7.7.75), encoded by bin40.fa_assembly.RAST.CDS.906 and bin40.fa_assembly.RAST.CDS.906_mRNA. Rhea 31332; KEGG R09726; MetaNetX MNXR101730.